AGORA2 Streptococcus mutans TCI 243: Starch and sucrose metabolism
Organism: Streptococcus mutans TCI 243
20 reactions and 14 genes.

1. Amylomaltase (maltotriose) (AMALT1), EC 2.4.1.25
   Maltose + maltotriose → D-glucose + Maltotetraose  (cytosol)
   Genes: KAO_RS0107040

2. beta-glucosidase (methyl-alpha-D-glucoside) (MADGBG), EC 3.2.1.21
   Water + alpha-Methyl-D-glucoside ⇌ D-glucose + methanol  (cytosol)
   Genes: KAO_RS0104345

3. beta-glucosidase (MBDGBG), EC 3.2.1.21
   Water + beta-Methylglucoside ⇌ D-glucose + methanol  (cytosol)
   Genes: KAO_RS0104345

4. Sucrose:sucrose 1F-beta-D-fructosyltransferase (S1FBFRCTSLT)
   2 Sucrose ⇌ 1F-beta-D-Fructosylsucrose + D-glucose  (cytosol)
   Genes: WP_002262097.1 or KAO_RS0102030

5. Amylomaltase (maltotetraose) (AMALT2), EC 2.4.1.25
   Maltose + Maltotetraose → D-glucose + maltopentaose  (cytosol)
   Genes: KAO_RS0107040

6. Amylomaltase (maltopentaose) (AMALT3), EC 2.4.1.25
   Maltose + maltopentaose → D-glucose + Maltohexaose  (cytosol)
   Genes: KAO_RS0107040

7. Amylomaltase (maltohexaose) (AMALT4), EC 2.4.1.25
   Maltose + Maltohexaose → D-glucose + maltoheptaose  (cytosol)
   Genes: KAO_RS0107040

8. Maltodextrin phosphorylase (maltoheptaose) (MLTP3), EC 2.4.1.1
   maltoheptaose + hydrogenphosphate ⇌ D-Glucose 1-phosphate + Maltohexaose  (cytosol)
   Genes: KAO_RS0107035 or WP_002262973.1

9. 3 phospho D glyceroyl phosphate alpha D glucose 1 phosphate 6 phosphotransferase (G16BPS)
   3-Phospho-D-glyceroyl phosphate + D-Glucose 1-phosphate ⇌ 3-Phospho-D-glycerate + Alpha-D-Glucose 1,6-bisphosphate  (cytosol)
   Genes: KAO_RS0105340

10. Maltodextrin phosphorylase (maltopentaose) (MLTP1), EC 2.4.1.1
   maltopentaose + hydrogenphosphate ⇌ D-Glucose 1-phosphate + Maltotetraose  (cytosol)
   Genes: KAO_RS0107035 or WP_002262973.1

11. Maltodextrin phosphorylase (maltohexaose) (MLTP2), EC 2.4.1.1
   Maltohexaose + hydrogenphosphate ⇌ D-Glucose 1-phosphate + maltopentaose  (cytosol)
   Genes: WP_002262973.1 or KAO_RS0107035

12. Alpha-Amylase, Extracellular (Strch1 -> Strch2) (AMY1e)
   8 Water + starch, structure 1 (1,6-{7[1,4-Glc], 4[1,4-Glc]}) → 8 D-glucose + starch, structure 2 (1,6-{2[1,4-Glc], [1,4-Glc]})  (extracellular space)

13. Oligo-1, 6-Glucosidase (Strch2 ->Strch3), Extracellular (O16G2e)
   Water + starch, structure 2 (1,6-{2[1,4-Glc], [1,4-Glc]}) → D-glucose + Maltose  (extracellular space)

14. 1,4-beta-D-Glucan glucohydrolase (BGLA), EC 3.2.1.21
   cellobiose + Water → 2 D-glucose  (cytosol)
   Genes: KAO_RS0104345

15. beta-fructofuranosidase (FFSD), EC 3.2.1.26
   Water + Sucrose 6-phosphate → D-Fructose + D-Glucose 6-phosphate  (cytosol)
   Genes: KAO_RS0100345

16. glycogen synthase (ADPGlc) (GLCS1), EC 2.4.1.21
   ADP alpha-D-glucoside(2-) → ADP + Glycogen + proton  (cytosol)
   Genes: KAO_RS0106910

17. glycogen phosphorylase (GLCP)
   Glycogen + hydrogenphosphate → D-Glucose 1-phosphate  (cytosol)
   Genes: (WP_002262973.1 or KAO_RS0107035) or (KAO_RS0106905 or WP_002262947.1)

18. Alpha-Glucosidase (MALT), EC 3.2.1.20
   Water + Maltose → 2 D-glucose  (cytosol)
   Genes: WP_002263582.1 or KAO_RS0100460

19. maltose-6-phosphate hydrolase (MALT6PH), EC 3.2.1.122
   Water + Maltose 6-phosphate → D-Glucose 6-phosphate + D-glucose  (cytosol)

20. trehalose-6-phosphate hydrolase (TRE6PH), EC 3.2.1.93
   Water + alpha,alpha-Trehalose 6-phosphate → D-Glucose 6-phosphate + D-glucose  (cytosol)
   Genes: KAO_RS0109125